Chlorocyclohexane and chlorobenzene degradation - Rhodococcus sp. RDE2
KEGG pathway rhrd00361
Organism: Rhodococcus sp. RDE2 (Prokaryotes > Bacteria > Actinomycetota > Rhodococcus)
Projected from a reference pathway through KEGG orthologs, so not all of it need apply to this organism.
Only part of this genome's gene assignments is listed here.
Class: Metabolism > Xenobiotics biodegradation and metabolism

Reactions:
  2-Chloromaleylacetate => 2-Maleylacetate. 2-Chloromaleylacetate + NADH <=> 2-Maleylacetate + NAD+ + Cl- (R05355, EC 1.3.1.32). Catalysed by maleylacetate reductase: macA (RDE2_11030).
  2,5-Dichloro-carboxymethylenebut-2-en-4-olide => 2,5-Dichloro-4-oxohex-2-enedioate. 2,5-Dichloro-carboxymethylenebut-2-en-4-olide + H2O <=> 2,5-Dichloro-4-oxohex-2-enedioate (R06835, EC 3.1.1.45). Catalysed by carboxymethylenebutenolidase: RDE2_42990.
  2,5-Dichloro-4-oxohex-2-enedioate => 2-Chloro-3-oxoadipate. 2,5-Dichloro-4-oxohex-2-enedioate + 2 NADH + 2 H+ <=> 2-Chloro-3-oxoadipate + Hydrochloric acid + 2 NAD+ (R06848, EC 1.3.1.32). Catalysed by maleylacetate reductase: macA.
  Chloroacetic acid => Glycolate. Chloroacetic acid + H2O <=> Glycolate + Hydrochloric acid (R05287, EC 3.8.1.2). Catalysed by 2-haloacid dehalogenase: RDE2_39570.
  cis-2-Chloro-4-carboxymethylenebut-2-en-1,4-olide => 2-Chloromaleylacetate. cis-2-Chloro-4-carboxymethylenebut-2-en-1,4-olide + H2O <=> 2-Chloromaleylacetate (R05511, EC 3.1.1.45). Catalysed by carboxymethylenebutenolidase: RDE2_42990.
  trans-4-Carboxymethylenebut-2-en-4-olide => 2-Maleylacetate. trans-4-Carboxymethylenebut-2-en-4-olide + H2O <=> 2-Maleylacetate (R06838, EC 3.1.1.45). Catalysed by carboxymethylenebutenolidase: RDE2_42990.
  4-Chlorocatechol => 3-Chloro-cis,cis-muconate. 4-Chlorocatechol + Oxygen <=> 3-Chloro-cis,cis-muconate (R04258, EC 1.13.11.1). Catalysed by catechol 1,2-dioxygenase: RDE2_47600.
  cis-4-Carboxymethylenebut-2-en-4-olide => 2-Maleylacetate. cis-4-Carboxymethylenebut-2-en-4-olide + H2O <=> 2-Maleylacetate (R03893, EC 3.1.1.45). Catalysed by carboxymethylenebutenolidase: RDE2_42990.
  3-Chloro-cis,cis-muconate => Protoanemonin. 3-Chloro-cis,cis-muconate <=> Protoanemonin + Hydrochloric acid + CO2 (R05390, EC 5.5.1.1). Catalysed by muconate cycloisomerase: RDE2_47590.
  Protoanemonin => cis-Acetylacrylate. Protoanemonin + H2O <=> cis-Acetylacrylate (R05510, EC 3.1.1.45). Catalysed by carboxymethylenebutenolidase: RDE2_42990.
  Tetrachlorocatechol => Tetrachloro-cis,cis-muconate. Tetrachlorocatechol + Oxygen <=> Tetrachloro-cis,cis-muconate (R09134, EC 1.13.11.1). Catalysed by catechol 1,2-dioxygenase: RDE2_47600.
  2,3,5-Trichlorodienelactone => 2,3,5-Trichloromaleylacetate. 2,3,5-Trichlorodienelactone + H2O <=> 2,3,5-Trichloromaleylacetate (R09136, EC 3.1.1.45). Catalysed by carboxymethylenebutenolidase: RDE2_42990.
  2,3,5-Trichloromaleylacetate => 2,4-Dichloro-3-oxoadipate. 2,3,5-Trichloromaleylacetate + 2 NADH + 2 H+ <=> 2,4-Dichloro-3-oxoadipate + 2 NAD+ + Hydrochloric acid (R09137, EC 1.3.1.32). Catalysed by maleylacetate reductase: macA.
  2,3,5-Trichloromaleylacetate => 2,4-Dichloro-3-oxoadipate. 2,3,5-Trichloromaleylacetate + 2 NADPH + 2 H+ <=> 2,4-Dichloro-3-oxoadipate + 2 NADP+ + Hydrochloric acid (R09138, EC 1.3.1.32). Catalysed by maleylacetate reductase: macA.
